Phosphatidylethanolamine Biosynthesis PE(14:0/22:2(13Z,16Z)) (SMP0087482, PW088501)

Organism: Rattus norvegicus
Category: Metabolite Pathway / Metabolic
Propagated by homology from SMP00150

Summary
Phosphatidylethanolamines (PE) are a class of phospholipids that incorporate a phosphoric acid headgroup into a diacylglycerol backbone. They are the second most abundant phospholipid in eukaryotic cell membranes, and contrary to phosphatidylcholine, it is concentrated with phosphatidylserine in the cell membrane's inner leaflet. In the visualization, all enzymes that are dark green in colour are membrane-localized. The first pathway synthesizes phosphatidylethanolamine from ethanolamine via the Kennedy pathway. First, the cytosol-localized enzyme choline/ethanolamine kinase catalyzes the conversion of choline into phosphocholine. Second, choline-phosphate cytidylyltransferase, localized to the endoplasmic reticulum membrane, catalyzes the conversion of phosphocholine to CDP-choline. Last, choline/ethanolaminephosphotransferase catalyzes phosphatidylcholine biosynthesis from CDP-choline. It requires either magnesium or manganese ions as cofactors. Phosphatidylethanolamine is also synthesized from phosphatidylserine at the mitochondrial inner membrane by phosphatidylserine decarboxylase. Phosphatidylserine, itself, is synthesized using a base-exchange reaction with phosphatidylcholine. This reaction is catalyzed by phosphatidylserine synthase which is located in the endoplasmic reticulum membrane.

Proteins
Phosphatidylserine decarboxylase proenzyme, mitochondrial (Pisd, D3ZAW2); Phosphatidylserine synthase 1 (Ptdss1, Q5PQL5); Ethanolamine-phosphate cytidylyltransferase (Pcyt2, O88637); Choline kinase alpha (Chka, Q01134); Cholinephosphotransferase 1 (Chpt1, Q66H21)

Metabolites
Adenosine diphosphate; Adenosine triphosphate; CDP-Ethanolamine; Carbon dioxide; Choline; Cytidine monophosphate; Cytidine triphosphate; DG(14:0/22:2(13Z,16Z)/0:0); Ethanolamine; Hydrogen Ion; L-Serine; O-Phosphoethanolamine; PC(14:0/22:2(13Z,16Z)); PE(14:0/22:2(13Z,16Z)); PS(14:0/22:2(13Z,16Z)); Pyrophosphate

Reactions and transport
1. PC(14:0/22:2(13Z,16Z)) + L-Serine => Choline + PS(14:0/22:2(13Z,16Z)); catalysed by Phosphatidylserine synthase 1 (Ptdss1); EC 2.7.8.-
2. Transport: PS(14:0/22:2(13Z,16Z)) [Endoplasmic Reticulum Membrane] => PS(14:0/22:2(13Z,16Z)) [Mitochondrial Inner Membrane]
3. PS(14:0/22:2(13Z,16Z)) => PE(14:0/22:2(13Z,16Z)) + Carbon dioxide; catalysed by Phosphatidylserine decarboxylase proenzyme, mitochondrial (Pisd)
4. Transport: PE(14:0/22:2(13Z,16Z)) [Endoplasmic Reticulum Membrane] => PE(14:0/22:2(13Z,16Z)) [Mitochondrial Inner Membrane]
5. Ethanolamine + Adenosine triphosphate => Adenosine diphosphate + Hydrogen Ion + O-Phosphoethanolamine; catalysed by Choline/ethanolamine kinase (Chka); EC 2.7.1.82
6. Cytidine triphosphate + O-Phosphoethanolamine => CDP-Ethanolamine + Pyrophosphate; catalysed by Ethanolamine-phosphate cytidylyltransferase (Pcyt2); EC 2.7.7.14
7. CDP-Ethanolamine + DG(14:0/22:2(13Z,16Z)/0:0) => Cytidine monophosphate + PE(14:0/22:2(13Z,16Z)); catalysed by Cholinephosphotransferase 1 (Chpt1)

Linked pathways
Phosphatidylcholine Biosynthesis via PC(14:0/22:2(13Z,16Z))

References
PMID 15057822, PMID 15632090, PMID 22673903, PMID 15489334, PMID 6862014, PMID 2618245